Organism: Pseudomonas aeruginosa
Category: Metabolite Pathway / Metabolic
Propagated by homology from SMP0001232

## Description
Phospholipids are membrane components in E. coli. The major phospholipids of E. coli are phosphatidylethanolamine, phosphatidylglycerol, and cardiolipin. All phospholipids contain sn-glycerol-3-phosphate esterified with fatty acids at the sn-1 and sn-2 positions. The reaction starts from a glycerone phosphate (dihydroxyacetone phosphate) produced in glycolysis. The glycerone phosphate is transformed into an sn-glycerol 3-phosphate (glycerol 3 phosphate) by NADPH-driven glycerol-3-phosphate dehydrogenase. sn-Glycerol 3-phosphate is transformed to a 1-acyl-sn-glycerol 3-phosphate (lysophosphatidic acid). This can be achieved by an sn-glycerol-3-phosphate acyltransferase that interacts either with a long-chain acyl-CoA or with an acyl-[acp]. The 1-acyl-sn-glycerol 3-phosphate is transformed into a 1,2-diacyl-sn-glycerol 3-phosphate (phosphatidic acid) through a 1-acylglycerol-3-phosphate O-acyltransferase. This compound is then converted into a CPD-diacylglycerol through a CTP phosphatidate cytididyltransferase. CPD-diacylglycerol can be transformed either into an L-1-phosphatidylserine or an L-1-phosphatidylglycerol-phosphate through a phosphatidylserine synthase or a phosphatidylglycerophosphate synthase, respectively. The L-1-phosphatidylserine transforms into L-1-phosphatidylethanolamine through a phosphatidylserine decarboxylase. On the other hand, L-1-phosphatidylglycerol-phosphate gets transformed into an L-1-phosphatidyl-glycerol through a phosphatidylglycerophosphatase. These 2 products combine to produce a cardiolipin and an ethanolamine. The L-1 phosphatidyl-glycerol can also interact with cardiolipin synthase resulting in a glycerol and a cardiolipin.

Pathway: Phospholipid Biosynthesis CL(16:0/14:0/18:1(9Z)/14:0) (SMP0649970)